One subsystem of Gut microbiome atlas model msp_1019, a genome-scale metabolic model of Oxalobacter formigenes 1 (metagenomic species pangenome msp_1019): 5 reactions.
The model file names no subsystems; reactions are grouped by the subsystem or pathway that their identifiers have in BiGG, VMH, KEGG or MetaCyc, so a group may be only a fragment of its pathway.

- H+ + Benzoylformate -> CO2 + Benzaldehyde in the cytosol. benzoylformate carboxy-lyase (EC 4.1.1.7), no gene assigned.
- H+ + 4-Hydroxybenzoylformate -> CO2 + p-Hydroxybenzaldehyde in the cytosol. 4-Hydroxybenzoylformate carboxy-lyase (EC 4.1.1.7), no gene assigned.
- NADPH + H+ + Chinone -> NADP + Quinol in the cytosol. NADPH:p-benzoquinone oxidoreductase (EC 1.6.5.6, 1.6.5.2), no gene assigned.
- H2O + Benzamide -> NH3 + Benzoate in the cytosol. Acylamide aminohydrolase (EC 3.5.1.4), no gene assigned.
- 2 H2O + Cyanobenzene <-> NH3 + Benzoate in the cytosol. Nitrile aminohydrolase (EC 3.5.5.1), no gene assigned.

Subsystem: Aminobenzoate degradation